824.5 (emmamglass/PATHGENN): Valine, leucine and isoleucine degradation
Organism: Campylobacter gracilis
8 reactions and 3 genes.
The model file names no subsystems; reactions are grouped by the subsystem or pathway that their identifiers have in BiGG, VMH, KEGG or MetaCyc, so a group may be only a fragment of its pathway.
Identifiers like cgra:CGRAC_0397 are KEGG genes, often of other species, which seem to stand in for this genome's matching genes.

- 3-Oxo-2-methylpropanoate + H2O + NAD ⇌ Methylmalonate + NADH + 2 H+ in the cytosol. (S)-Methylmalonate semialdehyde:NAD+ oxidoreductase (EC 1.2.1.3), encoded by cgra:CGRAC_0397.
- 2-Oxoglutarate + L-Valine ⇌ L-Glutamate + 3-Methyl-2-oxobutanoate in the cytosol. Valine Transaminase (EC 2.6.1.42, 2.6.1.6), encoded by cgra:CGRAC_0146.
- L-Isoleucine + 2-Oxoglutarate ⇌ L-Glutamate + 3MOP in the cytosol. Isoleucine Transaminase (EC 2.6.1.42), encoded by cgra:CGRAC_0146.
- L-Leucine + 2-Oxoglutarate ⇌ L-Glutamate + 4MOP in the cytosol. BRANCHED-CHAINAMINOTRANSFERLEU-RXN (EC 2.6.1.42, 2.6.1.6, 2.6.1.67), encoded by cgra:CGRAC_0146.
- 4MOP + TPP + H+ ⇌ 3-Methyl-1-hydroxybutyl-TPP + CO2 in the cytosol. 3-methyl-2-oxobutanoate dehydrogenase, 4-Methyl-2-oxopentanoate transforming (EC 1.2.4.4), encoded by nba:CUN60_05185.
- 3MOP + TPP + H+ ⇌ 2-Methyl-1-hydroxybutyl-TPP + CO2 in the cytosol. 3-methyl-2-oxobutanoate dehydrogenase, 3-Methyl-2-oxopentanoate transforming (EC 1.2.4.4), encoded by nba:CUN60_05185.
- TPP + H+ + 3-Methyl-2-oxobutanoate ⇌ CO2 + 2-Methyl-1-hydroxypropyl-TPP in the cytosol. 3-methyl-2-oxobutanoate dehydrogenase (EC 1.2.4.4), encoded by nba:CUN60_05185.
- 2-Methyl-1-hydroxypropyl-TPP + Lipoamide ⇌ TPP + S-(2-Methylpropionyl)-dihydrolipoamide in the cytosol. 3-methyl-2-oxobutanoate dehydrogenase, 2-Methyl-1-hydroxypropyl-ThPP transforming (EC 1.2.4.4), encoded by nba:CUN60_05185.